One subsystem of iCTH665 (maranasgroup/iCTH669), a genome-scale metabolic model of an organism or community that the file does not name: 4 reactions and 19 genes.
The model file names no subsystems; reactions are grouped by the subsystem or pathway that their identifiers have in BiGG, VMH, KEGG or MetaCyc, so a group may be only a fragment of its pathway.

1. Glutamate dehydrogenase (NADP), EC 1.4.1.3, 1.4.1.4
   L Glutamate c + H2O_c + NADP_c <-> 2 Oxoglutarate c + H plus c + NADPH_c + NH3_c  (cytosol)
   Genes: GenBank_Glu/Leu/Phe/Val_dehydrogenase_Clo1313_1847

2. Glutamine synthetase, EC 6.3.1.2
   ATP_c + L Glutamate c + NH3_c -> ADP_c + L Glutamine c + H plus c + Phosphate_c  (cytosol)
   Genes: GenBank_glutamine_synthetase_catalytic_region_Clo1313_1357 or GenBank_glutamine_synthetase,_type_I_Clo1313_2031 or GenBank_glutamine_synthetase_catalytic_region_Clo1313_2038 or GenBank_glutamine_synthetase_catalytic_region_Clo1313_2303

3. Glutamyl-tRNA(Gln) amidotransferase, EC 6.3.5.7
   ATP_c + L Glutamine c + glutrnagln_c + H2O_c -> ADP_c + Gln tRNAGln c + L Glutamate c + H plus c + Phosphate_c  (cytosol)
   Genes: GenBank_glutamyl__tRNAGln_amidotransferase,_A_subunit_Clo1313_1182 or GenBank_glutamyl__tRNAGln_amidotransferase,_A_subunit_Clo1313_2305 or GenBank_glutamyl__tRNAGln_amidotransferase,_B_subunit_Clo1313_1183 or GenBank_glutamyl__tRNAGln_amidotransferase,_B_subunit_Clo1313_2304

4. Glutaminase, EC 1.4.1.13, 1.4.1.14, 1.4.7.1, 2.6.1.123, 3.5.1.2, 3.5.1.38, 4.3.2.10, 4.3.3.6, 6.3.4.2, 6.3.5.2, 6.3.5.4, 6.3.5.5, 6.3.5.13
   L Glutamine c + H2O_c -> L Glutamate c + NH3_c  (cytosol)
   Genes: GenBank_imidazole_glycerol_phosphate_synthase,_glutamine_amidotransferase_subunit_Clo1313_0427 or GenBank_imidazoleglycerol_phosphate_synthase,_cyclase_subunit_Clo1313_0429 or GenBank_glutamate_synthase_NADPH,_homotetrameric_Clo1313_1849 or GenBank_CTP_synthase_Clo1313_2597 or GenBank_GMP_synthase,_large_subunit_Clo1313_1846 or GenBank_asparagine_synthase_glutamine__hydrolyzing_Clo1313_1681 or GenBank_carbamoyl__phosphate_synthase,_small_subunit_Clo1313_1267 or GenBank_carbamoyl__phosphate_synthase,_large_subunit_Clo1313_1268 or GenBank_carbamoyl__phosphate_synthase,_small_subunit_Clo1313_2559 or GenBank_carbamoyl__phosphate_synthase,_large_subunit_Clo1313_2560

Genes: GenBank_Glu/Leu/Phe/Val_dehydrogenase_Clo1313_1847, GenBank_glutamine_synthetase_catalytic_region_Clo1313_1357, GenBank_glutamine_synthetase,_type_I_Clo1313_2031, GenBank_glutamine_synthetase_catalytic_region_Clo1313_2038, GenBank_glutamine_synthetase_catalytic_region_Clo1313_2303, GenBank_glutamyl__tRNAGln_amidotransferase,_A_subunit_Clo1313_1182, GenBank_glutamyl__tRNAGln_amidotransferase,_A_subunit_Clo1313_2305, GenBank_glutamyl__tRNAGln_amidotransferase,_B_subunit_Clo1313_1183, GenBank_glutamyl__tRNAGln_amidotransferase,_B_subunit_Clo1313_2304, GenBank_imidazole_glycerol_phosphate_synthase,_glutamine_amidotransferase_subunit_Clo1313_0427, GenBank_imidazoleglycerol_phosphate_synthase,_cyclase_subunit_Clo1313_0429, GenBank_glutamate_synthase_NADPH,_homotetrameric_Clo1313_1849, GenBank_CTP_synthase_Clo1313_2597, GenBank_GMP_synthase,_large_subunit_Clo1313_1846, GenBank_asparagine_synthase_glutamine__hydrolyzing_Clo1313_1681, GenBank_carbamoyl__phosphate_synthase,_small_subunit_Clo1313_1267, GenBank_carbamoyl__phosphate_synthase,_large_subunit_Clo1313_1268, GenBank_carbamoyl__phosphate_synthase,_small_subunit_Clo1313_2559, GenBank_carbamoyl__phosphate_synthase,_large_subunit_Clo1313_2560

Subsystem: Glutamate metabolism